One subsystem of Lactobacillus coryniformis subsp. coryniformis KCTC 3167 (Tjmoutinho/Lactobacillus), a genome-scale metabolic model of Loigolactobacillus coryniformis subsp. coryniformis KCTC 3167 = DSM 20001: 3 reactions and 6 genes.
The model file names no subsystems; reactions are grouped by the subsystem or pathway that their identifiers have in BiGG, VMH, KEGG or MetaCyc, so a group may be only a fragment of its pathway.

1. ATP:acetate phosphotransferase, EC 2.7.2.1, 2.7.2.15
   ATP + Acetate <=> ADP + Acetylphosphate  (cytosol)
   Genes: 913848_._3_._peg_._1145 or 913848_._3_._peg_._403 or 913848_._3_._peg_._999

2. acetyl-CoA:phosphate acetyltransferase, EC 2.3.1.8
   Phosphate + Acetyl-CoA <=> CoA + Acetylphosphate  (cytosol)
   Genes: 913848_._3_._peg_._374

3. L-arginine:taurine amidinotransferase, EC 2.1.4.1
   L-Arginine + Taurine <=> Ornithine + Taurocyamine  (cytosol)
   Genes: 913848_._3_._peg_._2177 or 913848_._3_._peg_._350

Genes: 913848_._3_._peg_._1145, 913848_._3_._peg_._403, 913848_._3_._peg_._999, 913848_._3_._peg_._2177, 913848_._3_._peg_._350, 913848_._3_._peg_._374

Subsystem: Taurine and hypotaurine metabolism